One subsystem of Acinetobacter sp. ADP1 SEED model (ModelSEED/ProjectNotebooks), a genome-scale metabolic model of Acinetobacter baylyi ADP1: 5 reactions and 3 genes.

reaction | equation | compartment | EC | gene rule | PMID
D-Glycerate:NADP+ 2-oxidoreductase | NAD + Glycerate <-> NADH + H+ + Hydroxypyruvate | cytosol | 1.1.1.26 | peg.500 | -
D-Glycerate:NADP+ 2-oxidoreductase | NADP + Glycerate <-> NADPH + H+ + Hydroxypyruvate | cytosol | 1.1.1.79 | peg.500 | -
2-Phosphoglycolate phosphohydrolase | H2O + 2-Phosphoglycolate -> Phosphate + H+ + Glycolate | cytosol | 3.1.3.18 | peg.713 or peg.845 | -
Glycolate:NAD+ oxidoreductase | NAD + Glycolate <-> NADH + Glyoxalate + H+ | cytosol | 1.1.1.26 | peg.500 | -
Glycolate:NADP+ oxidoreductase | NADP + Glycolate <-> NADPH + Glyoxalate + H+ | cytosol | 1.1.1.79 | peg.500 | -

Genes: peg.500, peg.713, peg.845

Subsystem: Glycolate, glyoxylate interconversions